EMBL GEMs Paeniclostridium sordellii CBA7122: Glycolysis / Gluconeogenesis
Organism: Paeniclostridium sordellii CBA7122
20 reactions and 31 genes.
The model file names no subsystems; reactions are grouped by the subsystem or pathway that their identifiers have in BiGG, VMH, KEGG or MetaCyc, so a group may be only a fragment of its pathway.

reaction | equation | compartment | EC | gene rule | PMID
Alcohol dehydrogenase (ethanol, NADP) | Ethanol + Nicotinamide adenine dinucleotide phosphate <-> Acetaldehyde + H+ + Nicotinamide adenine dinucleotide phosphate - reduced | cytosol | 1.1.1.1, 1.1.1.184, 1.1.1.2 | WP_021129674.1 | -
Enolase | D-Glycerate 2-phosphate <-> H2O + Phosphoenolpyruvate | cytosol | 4.2.1.11 | WP_021130126.1 | -
Pyruvate kinase | ADP + H+ + Phosphoenolpyruvate -> ATP + Pyruvate | cytosol | 2.7.1.40 | WP_021130200.1 | -
L-lactate dehydrogenase | L-Lactate + Nicotinamide adenine dinucleotide <-> H+ + Nicotinamide adenine dinucleotide - reduced + Pyruvate | cytosol | 1.1.1.27 | ATCC9714_RS08800 or WP_057576844.1 | -
Glycine-cleavage complex | Nicotinamide adenine dinucleotide + Dihydrolipolprotein -> H+ + Nicotinamide adenine dinucleotide - reduced + Lipoylprotein | cytosol | 1.8.1.4 | WP_055330705.1 and WP_057542410.1 and WP_057575849.1 and WP_057576120.1 | -
Phosphoglycerate mutase | D-Glycerate 2-phosphate <-> 3-Phospho-D-glycerate | cytosol | 5.4.2.12 | WP_021129105.1 or WP_055331624.1 or WP_057537229.1 or WP_057546472.1 or WP_057576297.1 | -
Phosphoglycerate kinase | 3-Phospho-D-glycerate + ATP <-> 3-Phospho-D-glyceroyl phosphate + ADP | cytosol | 2.7.2.3 | ATCC9714_RS01370 | -
Glyceraldehyde-3-phosphate dehydrogenase | Glyceraldehyde 3-phosphate + Nicotinamide adenine dinucleotide + Phosphate <-> 3-Phospho-D-glyceroyl phosphate + H+ + Nicotinamide adenine dinucleotide - reduced | cytosol | 1.2.1.59 | WP_055332679.1 or WP_057535982.1 | -
Fructose-bisphosphate aldolase | D-Fructose 1,6-bisphosphate <-> Dihydroxyacetone phosphate + Glyceraldehyde 3-phosphate | cytosol | 4.1.2.13 | WP_055330622.1 | -
Triose-phosphate isomerase | Dihydroxyacetone phosphate <-> Glyceraldehyde 3-phosphate | cytosol | 5.3.1.1 | tpiA | -
Fructose-bisphosphatase | D-Fructose 1,6-bisphosphate + H2O -> D-Fructose 6-phosphate + Phosphate | cytosol | 3.1.3.11 | glpX or ATCC9714_RS06210 | -
Phosphofructokinase | ATP + D-Fructose 6-phosphate -> ADP + D-Fructose 1,6-bisphosphate + H+ | cytosol | 2.7.1.11 | pfkA | -
Glucose-6-phosphate isomerase | D-Glucose 6-phosphate <-> D-Fructose 6-phosphate | cytosol | 5.3.1.9 | WP_021130176.1 | -
Glucose-6-phosphate phosphatase | D-Glucose 6-phosphate + H2O -> D-Glucose + Phosphate | cytosol | 3.1.3.9 | WP_055331369.1 | -
Hexokinase (D-glucose:ATP) | ATP + D-Glucose -> ADP + D-Glucose 6-phosphate + H+ | cytosol | 2.7.1.2 | WP_021129284.1 | -
1,4-alpha-glucan branching enzyme (glycogen -> bglycogen) | Glycogen -> Branching glycogen | cytosol | 2.4.1.18 | WP_057537033.1 | -
Glycogen debranching enzyme (bglycogen -> glycogen) | Branching glycogen -> Glycogen | cytosol | 2.4.1.18 | - | -
Glycogen phosphorylase | Glycogen + Phosphate -> D-Glucose 1-phosphate | cytosol | - | WP_057537033.1 or WP_057537073.1 | -
Glucose-1-phosphate adenylyltransferase | ATP + D-Glucose 1-phosphate + H+ -> ADPglucose + Diphosphate | cytosol | 2.7.7.27 | WP_021127448.1 or WP_057537032.1 | -
Glycogen synthase (ADPGlc) | ADPglucose -> ADP + Glycogen + H+ | cytosol | 2.4.1.21 | WP_055330821.1 or WP_075809305.1 | -

Genes: WP_021129674.1, WP_021130126.1, WP_055330622.1, glpX, ATCC9714_RS06210, WP_055331369.1, WP_055332679.1, WP_057535982.1, WP_055330705.1, WP_057542410.1, WP_057575849.1, WP_057576120.1, WP_057537033.1, WP_057537073.1, WP_055330821.1, WP_075809305.1, WP_021127448.1, WP_057537032.1, WP_021129284.1, ATCC9714_RS08800, WP_057576844.1, pfkA, WP_021130176.1, ATCC9714_RS01370, WP_021129105.1, WP_055331624.1, WP_057537229.1, WP_057546472.1, WP_057576297.1, WP_021130200.1, tpiA